Purine catabolism in Escherichia coli KTE196
Subsystem of AGORA2 Escherichia coli KTE196, a genome-scale metabolic model of Escherichia coli KTE196, version 2.01. It holds 17 reactions and 25 genes.

- 5-amino-1-(5-phospho-D-ribosyl)imidazole-4-carboxylate + H+ -> 5-amino-1-(5-phospho-D-ribosyl)imidazole + CO2 in the cytosol. 5aizc decarboxylase (EC 4.1.1.21), encoded by (A153_RS16260 and A153_RS16255) or A153_RS16260 or A153_RS16255.
- 5-Hydroxyisourate + H2O <-> 5-Hydroxy-2-oxo-4-ureido-2,5-dihydro-1H-imidazole-5-carboxylate + H+ in the cytosol. 5-Hydroxyisourate amidohydrolase, encoded by WP_001612803.1 or A153_RS13775.
- Adenosine + H2O + H+ -> Inosine + Ammonium in the cytosol. Adenosine Deaminase (EC 3.5.4.4), encoded by A153_RS10550 or WP_001613156.1.
- Inosine + phosphate <-> Hypoxanthine + alpha-D-Ribose 1-phosphate in the cytosol. Purine-Nucleoside Phosphorylase (Inosine) (EC 2.4.2.1, 2.4.2.15), encoded by A153_RS18865 or A153_RS06705 or (WP_001613559.1 or WP_000224879.1).
- Deoxyinosine + phosphate <-> 2-Deoxy-D-ribose 1-phosphate + Hypoxanthine in the cytosol. Purine-Nucleoside Phosphorylase (Deoxyinosine) (EC 2.4.2.1, 2.4.2.4), encoded by A153_RS18865 or A153_RS06705 or (WP_000224879.1 or WP_001613559.1).
- 2-deoxyadenosine + phosphate <-> 2-Deoxy-D-ribose 1-phosphate + Adenine in the cytosol. Purine-Nucleoside Phosphorylase (Deoxyadenosine) (EC 2.4.2.1), encoded by A153_RS18865 or A153_RS06705 or (WP_001613559.1 or WP_000224879.1).
- Deoxyguanosine + phosphate <-> 2-Deoxy-D-ribose 1-phosphate + Guanine in the cytosol. Purine-Nucleoside Phosphorylase (Deoxyguanosine) (EC 2.4.2.1, 2.4.2.4), encoded by A153_RS18865 or A153_RS06705 or (WP_000224879.1 or WP_001613559.1).
- Guanine + H2O + H+ -> Ammonium + Xanthine in the cytosol. Guanine Deaminase (EC 3.5.4.3), encoded by (A153_RS04460 or WP_001613756.1) or (A153_RS10550 or WP_001613156.1).
- Diphosphate + Xanthosine 5-phosphate <-> 5-Phospho-alpha-D-ribose 1-diphosphate + Xanthine in the cytosol. Xanthine phosphoribosyltransferase, reversible (EC 2.4.2.22, 2.4.2.8), encoded by A153_RS18180 or A153_RS17530 or WP_001291990.1.
- H2O + NAD+ + Xanthine -> H+ + NADH + Urate in the cytosol. Xanthine:NAD+ Oxidoreductase (EC 1.17.1.4), encoded by A153_RS17455 or (A153_RS04535 and A153_RS04540 and A153_RS04545).
- Guanosine + phosphate <-> Guanine + alpha-D-Ribose 1-phosphate in the cytosol. Purine-Nucleoside Phosphorylase (Guanosine) (EC 2.4.2.1, 2.4.2.15), encoded by A153_RS18865 or A153_RS06705 or (WP_001613559.1 or WP_000224879.1).
- Nebularine + phosphate <-> Purine + alpha-D-Ribose 1-phosphate in the cytosol. Purine nucleoside:orthophosphate ribosyltransferase, encoded by WP_000224879.1 or WP_001613559.1.
- Adenosine + H2O -> Adenine + D-ribose in the cytosol. adenosine hydrolase (EC 3.2.2.8), encoded by A153_RS07810 or A153_RS18635.
- Allantoin + H2O -> allantoate + H+ in the cytosol. allantoinase (EC 3.5.2.5), encoded by A153_RS16310.
- H2O + IMP -> Inosine + phosphate in the cytosol. 5-Nucleotidase (IMP) (EC 3.1.3.5, 3.1.3.99), encoded by A153_RS16490.
- NAD+ + (-)-Ureidoglycolate -> H+ + NADH + Oxalureate in the cytosol. ureidoglycolate dehydrogenase (EC 1.1.1.154), encoded by (WP_001612555.1 or A153_RS16285) or (WP_001612555.1 or A153_RS16285).
- NADP+ + (-)-Ureidoglycolate <-> H+ + NADPH + Oxalureate in the cytosol. (S)-urdglyc[c]:nad[c]P+ oxidoreductase (EC 1.1.1.154), encoded by (WP_001612555.1 or A153_RS16285) or (WP_001612555.1 or A153_RS16285).

Genes: A153_RS16260, A153_RS16255, WP_001612803.1, A153_RS13775, A153_RS10550, WP_001613156.1, A153_RS07810, A153_RS18635, A153_RS16310, A153_RS04460, WP_001613756.1, A153_RS16490, WP_000224879.1, WP_001613559.1, A153_RS18865, A153_RS06705, WP_001612555.1, A153_RS16285, A153_RS18180, A153_RS17530, WP_001291990.1, A153_RS17455, A153_RS04535, A153_RS04540, A153_RS04545